Fatty Acid Biosynthesis in an organism or community that the file does not name
Subsystem of 2015_11_23_fitted_model (marichards/methanococcus), a genome-scale metabolic model of an organism or community that the file does not name. It holds 13 reactions and 1 gene.

reaction | equation | compartment | EC | gene rule | PMID
rxn05388[c0]: 5-methyl-hexanoyl-ACP:malonyl-[acyl-carrier-protein] C-acyltransferase (decarboxylating) | H+ + 5-methyl-hexanoyl-ACP + Malonyl-acyl-carrierprotein- → CO2 + ACP + 7-methyl-3-oxo-octanoyl-ACP | cytosol | 2.3.1.0 | mmp1211 | -
rxn05359[c0]: 4-methyl-3-oxo-hexanoyl-ACP:malonyl-[acyl-carrier-protein] C-acyltransferase (decarboxylating) | H+ + Malonyl-acyl-carrierprotein- + 2-methylbutyryl-ACP → CO2 + ACP + 4-methyl-3-oxo-hexanoyl-ACP | cytosol | 2.3.1.0 | mmp1211 | -
rxn05396[c0]: 9-methyl-decanoyl-ACP:malonyl-[acyl-carrier-protein] C-acyltransferase (decarboxylating) | H+ + Malonyl-acyl-carrierprotein- + 9-methyl-decanoyl-ACP → CO2 + ACP + 11-methyl-3-oxo-dodecanoyl-ACP | cytosol | 2.3.1.0 | mmp1211 | -
rxn05379[c0]: 12-methyl-tetra-decanoyl-ACP:malonyl-[acyl-carrier-protein] C-acyltransferase (decarboxylating) | H+ + Malonyl-acyl-carrierprotein- + 12-methyl-tetra-decanoyl-ACP → CO2 + ACP + 14-methyl-3-oxo-hexa-decanoyl-ACP | cytosol | 2.3.1.0 | mmp1211 | -
rxn05371[c0]: 8-methyl-decanoyl-ACP:malonyl-[acyl-carrier-protein] C-acyltransferase (decarboxylating) | H+ + Malonyl-acyl-carrierprotein- + 8-methyl-decanoyl-ACP → CO2 + ACP + 10-methyl-3-oxo-dodecanoyl-ACP | cytosol | 2.3.1.0 | mmp1211 | -
rxn05384[c0]: 3-methylbutanoyl-ACP:malonyl-[acyl-carrier-protein] C-acyltransferase (decarboxylating) | H+ + Malonyl-acyl-carrierprotein- + isovaleryl-ACP → CO2 + ACP + 5-methyl-3-oxo-hexanoyl-ACP | cytosol | 2.3.1.0 | mmp1211 | -
rxn05400[c0]: 11-methyl-dodecanoyl-ACP:malonyl-[acyl-carrier-protein] C-acyltransferase (decarboxylating) | H+ + Malonyl-acyl-carrierprotein- + 11-methyl-dodecanoyl-ACP → CO2 + ACP + 13-methyl-3-oxo-tetra-decanoyl-ACP | cytosol | 2.3.1.0 | mmp1211 | -
rxn05404[c0]: 13-methyl-tetra-decanoyl-ACP:malonyl-[acyl-carrier-protein] C-acyltransferase (decarboxylating) | H+ + Malonyl-acyl-carrierprotein- + 13-methyl-tetra-decanoyl-ACP → CO2 + ACP + 15-methyl-3-oxo-hexa-decanoyl-ACP | cytosol | 2.3.1.0 | mmp1211 | -
rxn05392[c0]: 7-methyl-octanoyl-ACP:malonyl-[acyl-carrier-protein] C-acyltransferase (decarboxylating) | H+ + Malonyl-acyl-carrierprotein- + 7-methyl-octanoyl-ACP → CO2 + ACP + 9-methyl-3-oxo-decanoyl-ACP | cytosol | 2.3.1.0 | mmp1211 | -
rxn05367[c0]: 6-methyl-octanoyl-ACP:malonyl-[acyl-carrier-protein] C-acyltransferase (decarboxylating) | H+ + Malonyl-acyl-carrierprotein- + 6-methyl-octanoyl-ACP → CO2 + ACP + 8-methyl-3-oxo-decanoyl-ACP | cytosol | 2.3.1.0 | mmp1211 | -
rxn06023[c0]: CoA:apo-[acyl-carrier-protein] pantetheinephosphotransferase | CoA + apo-ACP → ACP + Adenosine 3-5-bisphosphate | cytosol | 2.7.8.7 | - | -
rxn05375[c0]: 10-methyl-dodecanoyl-ACP:malonyl-[acyl-carrier-protein] C-acyltransferase (decarboxylating) | H+ + Malonyl-acyl-carrierprotein- + 10-methyl-dodecanoyl-ACP → CO2 + ACP + 12-methyl-3-oxo-tetra-decanoyl-ACP | cytosol | 2.3.1.0 | mmp1211 | -
rxn05363[c0]: 4-methyl-hexanoyl-ACP:malonyl-[acyl-carrier-protein] C-acyltransferase (decarboxylating) | H+ + Malonyl-acyl-carrierprotein- + 4-methyl-hexanoyl-ACP → CO2 + ACP + 6-methyl-3-oxo-octanoyl-ACP | cytosol | 2.3.1.0 | mmp1211 | -